Transport reactions in Homo sapiens (part 9 of 21)
Subsystem of blankName (saracardoso/Metabolic_Models), a genome-scale metabolic model of Homo sapiens. It holds 4034 reactions and 586 genes.

1339. Valine Transport by B0At3
   chloride [extracellular] + Na+ [extracellular] + valine [extracellular] -> chloride [cytosol] + Na+ [cytosol] + valine [cytosol]
   Genes: CLTRN and SLC6A18 Closed in the default model.

1340. MAR08917
   lysine [extracellular] + Na+ [extracellular] -> lysine [cytosol] + Na+ [cytosol]
   Genes: SLC22A5 or SLC6A14 Closed in the default model.

1341. MAR09596
   chloride [extracellular] + lysine [extracellular] + 2 Na+ [extracellular] -> chloride [cytosol] + lysine [cytosol] + 2 Na+ [cytosol]
   Genes: SLC6A9 or SLC6A14 Closed in the default model.

1342. MAR05115
   phenylalanine [cytosol] + H+ [inner mitochondria] -> H+ [mitochondria] + phenylalanine [mitochondria]

1343. MAR05116
   phenylalanine [mitochondria] + H+ [inner mitochondria] -> H+ [mitochondria] + phenylalanine [cytosol] Closed in the default model.

1344. Transport of Methyl-Histidine by System L Transport (Lat2), EC 3.1.1.4
   phenylalanine [cytosol] + 3-Methylhistidine [extracellular] -> phenylalanine [extracellular] + 3-Methylhistidine [cytosol]
   Evidence: PMID 2506342 Closed in the default model.

1345. Transport of Methyl-Histidine by System N Transport, EC 3.1.1.4
   Na+ [cytosol] + 3-Methylhistidine [cytosol] <-> Na+ [extracellular] + 3-Methylhistidine [extracellular]
   Evidence: PMID 2506342

1346. Transport of Methyl-Histidine by System L Transport (Lat1), EC 3.1.1.4
   leucine [cytosol] + 3-Methylhistidine [extracellular] -> leucine [extracellular] + 3-Methylhistidine [cytosol]
   Evidence: PMID 2506342 Closed in the default model.

1347. Leucine Transport by B0At3
   chloride [extracellular] + leucine [extracellular] + Na+ [extracellular] -> chloride [cytosol] + leucine [cytosol] + Na+ [cytosol]
   Genes: CLTRN and SLC6A18 Closed in the default model.

1348. Transport of L-Cystine in Exchange of L-Leucine by B0, +At Transporter
   cystine [extracellular] + leucine [cytosol] -> cystine [cytosol] + leucine [extracellular]
   Genes: SLC7A9 and SLC3A1
   Evidence: PMID 10958334, 19184091, 18195088, 11546643 Closed in the default model.

1349. Transport of 3-O-Methyldopa
   leucine [cytosol] + 3-O-methyldopa [extracellular] <-> 3-O-methyldopa [cytosol] + leucine [extracellular]
   Evidence: PMID 2095572

1350. Transport of 3-Methoxy-Tyrosine into Mitochondrial
   3-O-methyldopa [cytosol] -> 3-O-methyldopa [mitochondria] Closed in the default model.

1351. Hydrolysis of Leucylleucine
   H2O + Leucylleucine <-> 2 leucine  (cytosol)
   Genes: LAP3
   Evidence: PMID 1908238, 1931152

1352. MAR05107
   isoleucine [cytosol] + H+ [inner mitochondria] -> H+ [mitochondria] + isoleucine [mitochondria] Closed in the default model.

1353. Transport of Isoleucine, Mitochondrial, EC 1.1.1.42
   isoleucine [cytosol] <-> isoleucine [mitochondria]
   Evidence: PMID 11004451

1354. MAR06325
   histidine [cytosol] + H+ [inner mitochondria] -> H+ [mitochondria] + histidine [mitochondria]
   Genes: SLC25A2 Closed in the default model.

1355. MAR06326
   histidine [mitochondria] + H+ [inner mitochondria] -> H+ [mitochondria] + histidine [cytosol]
   Genes: SLC25A2
   Evidence: PMID 14598172, 8132483 Closed in the default model.

1356. MAR06384
   H+ [cytosol] + histidine [extracellular] + Na+ [extracellular] -> H+ [extracellular] + histidine [cytosol] + Na+ [cytosol]
   Genes: SLC38A5 or SLC38A2 or SLC6A14
   Evidence: PMID 12845534 Closed in the default model.

1357. MAR09593
   chloride [extracellular] + histidine [extracellular] + 2 Na+ [extracellular] -> chloride [cytosol] + histidine [cytosol] + 2 Na+ [cytosol]
   Genes: SLC6A9 or SLC6A14 Closed in the default model.

1358. MAR04982
   sarcosine [cytosol] <-> sarcosine [extracellular]
   Evidence: PMID 11004451, 4684694, 5096515, 7388024

1359. MAR08731
   sarcosine [cytosol] -> sarcosine [mitochondria] Closed in the default model.

1360. MAR03850
   sarcosine [cytosol] -> sarcosine [peroxisome] Closed in the default model.

1361. MAR05101
   glutamine [cytosol] + H+ [inner mitochondria] -> glutamine [mitochondria] + H+ [mitochondria]
   Evidence: PMID 11004451, 2015813 Closed in the default model.

1362. MAR05102
   glutamine [mitochondria] + H+ [inner mitochondria] -> glutamine [cytosol] + H+ [mitochondria] Closed in the default model.

1363. L-Glutamine Transport via Electroneutral Transporter
   glutamine [cytosol] -> glutamine [mitochondria]

1364. MAR06380
   glutamine [extracellular] + H+ [cytosol] + Na+ [extracellular] -> glutamine [cytosol] + H+ [extracellular] + Na+ [cytosol]
   Genes: SLC38A5 or SLC38A1 or SLC38A2 or SLC38A4 or SLC6A14
   Evidence: PMID 12845534 Closed in the default model.

1365. Transport of L-Glutamine by Atb0 Transporter
   chloride [extracellular] + glutamine [extracellular] + 2 Na+ [extracellular] -> chloride [cytosol] + glutamine [cytosol] + 2 Na+ [cytosol]
   Genes: SLC6A14
   Evidence: PMID 18195088 Closed in the default model.

1366. Glutamine Transport by B0At3
   chloride [extracellular] + glutamine [extracellular] + Na+ [extracellular] -> chloride [cytosol] + glutamine [cytosol] + Na+ [cytosol]
   Genes: CLTRN and SLC6A18 Closed in the default model.

1367. MAR06377
   cysteine [extracellular] + Na+ [extracellular] -> cysteine [cytosol] + Na+ [cytosol]
   Genes: SLC6A15 or SLC1A5 or SLC1A4 or SLC38A4 or SLC6A19 or SLC6A14
   Evidence: PMID 12845534, 10823827, 11452978, 15632147 Closed in the default model.

1368. MAR09599
   chloride [extracellular] + cysteine [extracellular] + 2 Na+ [extracellular] -> chloride [cytosol] + cysteine [cytosol] + 2 Na+ [cytosol]
   Genes: SLC6A9 or SLC6A14 Closed in the default model.

1369. Cysteine Transport by B0At3
   chloride [extracellular] + cysteine [extracellular] + Na+ [extracellular] -> chloride [cytosol] + cysteine [cytosol] + Na+ [cytosol]
   Genes: CLTRN and SLC6A18 Closed in the default model.

1370. Diffusion of Putriscine into the Endothelial Cells
   putrescine [extracellular] <-> putrescine [cytosol]
   Evidence: PMID 9505881, 11564949

1371. MAR04959
   putrescine [cytosol] -> putrescine [mitochondria]
   Evidence: PMID 1526979 Closed in the default model.

1372. Transport of Hydroxy-Proline
   alanine [extracellular] + Na+ [extracellular] + trans-4-hydroxy-L-proline [cytosol] -> alanine [cytosol] + Na+ [cytosol] + trans-4-hydroxy-L-proline [extracellular]
   Genes: SLC1A4
   Evidence: PMID 14502423, 17475673

1373. Transport of L-Oh-Proline by the Apical Imino Amino Acid Transporters in Kidney And Intestine
   chloride [extracellular] + 2 Na+ [extracellular] + trans-4-hydroxy-L-proline [extracellular] -> chloride [cytosol] + 2 Na+ [cytosol] + trans-4-hydroxy-L-proline [cytosol]
   Genes: CLTRN and SLC6A20
   Evidence: PMID 19657969, 15632147, 18195088, 18400692, 19184091

1374. Transport of Trans-4-Hydroxy-L-Proline
   trans-4-hydroxy-L-proline [extracellular] <-> trans-4-hydroxy-L-proline [mitochondria]

1375. Alanine Transport by B0At3
   alanine [extracellular] + chloride [extracellular] + Na+ [extracellular] -> alanine [cytosol] + chloride [cytosol] + Na+ [cytosol]
   Genes: CLTRN and SLC6A18 Closed in the default model.

1376. MAR09601
   beta-alanine [extracellular] + chloride [extracellular] + 2 Na+ [extracellular] -> beta-alanine [cytosol] + chloride [cytosol] + 2 Na+ [cytosol]
   Genes: SLC6A6 or SLC6A9 or SLC6A14 Closed in the default model.

1377. MAR07736
   ATP [cytosol] + 3 beta-alanine [cytosol] + H2O [cytosol] -> ADP [cytosol] + 3 beta-alanine [extracellular] + H+ [cytosol] + Pi [cytosol]
   Genes: SLC32A1

1378. MAR04952
   beta-alanine [extracellular] -> beta-alanine [cytosol]
   Evidence: PMID 10721894, 11787643, 12269802, 12504794, 16955229, 17401668, 18599538, 3132542, 487087, 551321, 6418146, 7731061, 8010975, 8382624, 8654117, 8899554, 911815, 917262 Closed in the default model.

1379. MAR04953
   beta-alanine [cytosol] <-> beta-alanine [mitochondria]
   Evidence: PMID 10721894, 11787643, 12269802, 12504794, 16955229, 17401668, 18599538, 3132542, 487087, 551321, 6418146, 7731061, 8010975, 8382624, 8654117, 8899554, 911815, 917262

1380. B-Alanine Secretion via Secretory Vesicle (ATP Driven), EC 2.3.1.65
   ATP [cytosol] + beta-alanine [cytosol] + H2O [cytosol] -> ADP [cytosol] + beta-alanine [extracellular] + H+ [cytosol] + Pi [cytosol]
   Genes: SLC32A1
   Evidence: PMID 12750892, 15383652 Closed in the default model.

1381. MAR09602
   beta-alanine [extracellular] + 2 chloride [extracellular] + 3 Na+ [extracellular] -> beta-alanine [cytosol] + 2 chloride [cytosol] + 3 Na+ [cytosol]
   Genes: SLC6A12 Closed in the default model.

1382. Transport of Beta Alanine by Pat1 in Renal And Intestinal Cells
   beta-alanine [extracellular] + H+ [extracellular] -> beta-alanine [cytosol] + H+ [cytosol]
   Genes: SLC36A1
   Evidence: PMID 17123464, 18400692, 11390972, 15345686, 18195088 Closed in the default model.

1383. MAR09603
   betaine [extracellular] + 2 chloride [extracellular] + 3 Na+ [extracellular] -> betaine [cytosol] + 2 chloride [cytosol] + 3 Na+ [cytosol]
   Genes: SLC6A12 Closed in the default model.

1384. MAR09613
   4-aminobutyrate [extracellular] + chloride [extracellular] + 2 Na+ [extracellular] -> 4-aminobutyrate [cytosol] + chloride [cytosol] + 2 Na+ [cytosol]
   Genes: SLC6A13 or SLC6A11 or SLC6A1 Closed in the default model.

1385. MAR09620
   chloride [extracellular] + choline [extracellular] + Na+ [extracellular] -> chloride [cytosol] + choline [cytosol] + Na+ [cytosol]
   Genes: SLC5A7 Closed in the default model.

1386. MAR04954
   choline [cytosol] <-> choline [extracellular]
   Genes: SLC44A1 or SLC22A2 or SLC44A2 or SLC44A5 or SLC44A3 or SLC22A1 or SLC22A5 or SLC44A4
   Evidence: PMID 16636297, 18632827, 8707261

1387. MAR07734
   choline [extracellular] + Na+ [extracellular] -> choline [cytosol] + Na+ [cytosol]
   Genes: SLC5A7 Closed in the default model.

1388. MAR08657
   choline [cytosol] <-> choline [mitochondria]

1389. MAR08361
   choline [cytosol] -> choline [nucleus] Closed in the default model.

1390. MAR08524
   choline [cytosol] -> choline [Golgi apparatus] Closed in the default model.

1391. MAR08526
   choline [cytosol] -> choline [endoplasmic reticulum] Closed in the default model.

1392. Chloride Transport via Hydroxide Antiport (2:1), EC 2.7.3.2
   2 chloride [extracellular] + H2O [cytosol] -> 2 chloride [cytosol] + H2O [extracellular]
   Genes: SLC26A6
   Evidence: PMID 12759755

1393. Neurotransmitter:Sodium Symporter (Nss) Tcdb:2.A.22.3.3, EC 2.3.1.86
   chloride [extracellular] + Na+ [extracellular] + taurine [extracellular] -> chloride [cytosol] + Na+ [cytosol] + taurine [cytosol]
   Genes: SLC6A6
   Evidence: PMID 12719981

1394. MAR04986
   taurine [cytosol] <-> taurine [peroxisome]
   Genes: SLC6A6

1395. MAR05452
   Na+ [cytosol] + taurine [cytosol] <-> Na+ [peroxisome] + taurine [peroxisome]
   Genes: SLC6A6

1396. Secretion of Taurine
   taurine [cytosol] -> taurine [extracellular]
   Evidence: PMID 14992263

1397. MAR05451
   2 Na+ [extracellular] + taurine [extracellular] -> 2 Na+ [cytosol] + taurine [cytosol]
   Genes: SLC6A6

1398. Transport of Taurine by Pat1
   H+ [extracellular] + taurine [extracellular] -> H+ [cytosol] + taurine [cytosol]
   Genes: SLC36A1
   Evidence: PMID 19074966, 18195088, 18400692, 15345686, 17123464, 11416204 Closed in the default model.

1399. Transport of Guanidinoacetic Acid
   chloride [extracellular] + 2 Na+ [extracellular] + guanidinoacetate [extracellular] -> chloride [cytosol] + guanidinoacetate [cytosol] + 2 Na+ [cytosol] Closed in the default model.

1400. Transport of Guanidinoacetic Acid
   guanidinoacetate [extracellular] <-> guanidinoacetate [cytosol]

1401. Transport of 3-Ureidopropionate
   chloride [extracellular] + 2 Na+ [extracellular] + 3-ureidopropionate [extracellular] -> 3-ureidopropionate [cytosol] + chloride [cytosol] + 2 Na+ [cytosol] Closed in the default model.

1402. Facilitated Diffusion
   L-carnitine [cytosol] + L-palmitoylcarnitine [peroxisome] -> L-carnitine [peroxisome] + L-palmitoylcarnitine [cytosol]
   Evidence: PMID 14598172, 1735445, 18406340, 1988962, 2351134, 2355017, 6361812, 7892212, 8132483 Closed in the default model.

1403. Transport of L-Palmitoylcarnitine
   L-palmitoylcarnitine [cytosol] + Na+ [cytosol] -> Na+ [extracellular] + L-palmitoylcarnitine [extracellular]
   Genes: SLC22A5 Closed in the default model.

1404. Transport of L-Palmitoylcarnitine
   L-palmitoylcarnitine [extracellular] <-> L-palmitoylcarnitine [cytosol]

1405. Facilitated Diffusion
   L-carnitine [cytosol] + linoleic-carnitine [peroxisome] -> L-carnitine [peroxisome] + linoleic-carnitine [cytosol]
   Evidence: PMID 14598172, 1735445, 18406340, 1988962, 2351134, 2355017, 6361812, 7892212, 8132483 Closed in the default model.

1406. Transport of Linoleyl Carnitine, Sodium Symport, EC 3.1.1.4
   linoleic-carnitine [cytosol] + Na+ [cytosol] <-> Na+ [extracellular] + linoleic-carnitine [extracellular]

1407. Transport of Linoleyl Carnitine
   linoleic-carnitine [extracellular] -> linoleic-carnitine [cytosol] Closed in the default model.

1408. Transport of Linoleyl Carnitine, Diffusion
   linoleic-carnitine [cytosol] -> linoleic-carnitine [extracellular] Closed in the default model.

1409. Facilitated Diffusion
   L-carnitine [cytosol] + arachidonyl-carnitine [peroxisome] -> arachidonyl-carnitine [cytosol] + L-carnitine [peroxisome]
   Evidence: PMID 14598172, 1735445, 18406340, 1988962, 2351134, 2355017, 6361812, 7892212, 8132483 Closed in the default model.

1410. Utilized Transport
   L-carnitine [endoplasmic reticulum] + stearidonic acid [cytosol] <-> L-carnitine [cytosol] + stearidonic acid [endoplasmic reticulum]
   Evidence: PMID 17466261

1411. Utilized Transport
   L-carnitine [endoplasmic reticulum] + linoleate [cytosol] <-> L-carnitine [cytosol] + linoleate [endoplasmic reticulum]
   Evidence: PMID 17466261

1412. Utilized Transport
   gamma-linolenate [endoplasmic reticulum] + L-carnitine [cytosol] -> gamma-linolenate [cytosol] + L-carnitine [endoplasmic reticulum]
   Evidence: PMID 17466261 Closed in the default model.

1413. MAR00403
   ATP [cytosol] + gamma-linolenate [cytosol] + H2O [cytosol] -> ADP [cytosol] + gamma-linolenate [extracellular] + H+ [cytosol] + Pi [cytosol]
   Genes: ABCA1
   Evidence: PMID 16858612

1414. MAR00400
   gamma-linolenate [extracellular] -> gamma-linolenate [cytosol]
   Genes: SLC27A6 or FABP3 or SLC27A1 or CD36 or SLC27A3 or FABP2 or FABP1 or FABP7 or FABP5 or SLC27A4 or FABP6 or FABP4 or FABP12 or FABP9
   Evidence: PMID 12883891, 12856180, 11023036, 1554704, 18021224, 4553030, 793184, 8725559, 8781017, 12739169 Closed in the default model.

1415. Utilized Transport
   L-carnitine [endoplasmic reticulum] + oleate [cytosol] -> L-carnitine [cytosol] + oleate [endoplasmic reticulum]
   Evidence: PMID 17466261 Closed in the default model.

1416. Utilized Transport
   L-carnitine [cytosol] + linolenate [endoplasmic reticulum] -> L-carnitine [endoplasmic reticulum] + linolenate [cytosol]
   Evidence: PMID 17466261 Closed in the default model.

1417. Utilized Transport
   L-carnitine [endoplasmic reticulum] + palmitolate [cytosol] -> L-carnitine [cytosol] + palmitolate [endoplasmic reticulum]
   Evidence: PMID 17466261 Closed in the default model.

1418. Utilized Transport
   dihomo-gamma-linolenate [endoplasmic reticulum] + L-carnitine [cytosol] -> dihomo-gamma-linolenate [cytosol] + L-carnitine [endoplasmic reticulum]
   Evidence: PMID 17466261 Closed in the default model.

1419. MAR00407
   ATP [cytosol] + dihomo-gamma-linolenate [cytosol] + H2O [cytosol] -> ADP [cytosol] + dihomo-gamma-linolenate [extracellular] + H+ [cytosol] + Pi [cytosol]
   Genes: ABCA1
   Evidence: PMID 16858612 Closed in the default model.

1420. MAR00404
   dihomo-gamma-linolenate [extracellular] -> dihomo-gamma-linolenate [cytosol]
   Genes: SLC27A6 or FABP3 or SLC27A1 or CD36 or SLC27A3 or FABP2 or FABP1 or FABP7 or FABP5 or SLC27A4 or FABP6 or FABP4 or FABP12 or FABP9
   Evidence: PMID 12856180, 12883891, 11023036, 1554704, 18021224, 4553030, 793184, 8725559, 8781017, 12739169

1421. Transport of Hexadecenoate (N-C16:1) via Carnitine Antiport, EC 2.7.8.27
   L-carnitine [extracellular] + palmitolate [cytosol] <-> L-carnitine [cytosol] + palmitolate [extracellular]
   Evidence: PMID 22041191

1422. MAR00225
   palmitolate [extracellular] -> palmitolate [cytosol]
   Genes: SLC27A6 or FABP3 or SLC27A1 or CD36 or SLC27A3 or FABP2 or FABP1 or FABP7 or FABP5 or SLC27A4 or FABP6 or FABP4 or FABP12 or FABP9
   Evidence: PMID 12856180, 12883891, 11023036, 1554704, 18021224, 4553030, 793184, 8725559, 8781017, 12739169 Closed in the default model.

1423. MAR00231
   ATP [cytosol] + H2O [cytosol] + palmitolate [cytosol] -> ADP [cytosol] + H+ [cytosol] + palmitolate [extracellular] + Pi [cytosol]
   Genes: ABCA1
   Evidence: PMID 16858612 Closed in the default model.

1424. MAR00351
   ATP [cytosol] + H2O [cytosol] + linolenate [cytosol] -> ADP [cytosol] + H+ [cytosol] + linolenate [extracellular] + Pi [cytosol]
   Genes: ABCA1
   Evidence: PMID 16858612 Closed in the default model.

1425. MAR00348
   linolenate [extracellular] -> linolenate [cytosol]
   Genes: SLC27A6 or FABP3 or SLC27A1 or CD36 or SLC27A3 or FABP2 or FABP1 or FABP7 or FABP5 or SLC27A4 or FABP6 or FABP4 or FABP12 or FABP9
   Evidence: PMID 12883891, 12856180, 11023036, 1554704, 18021224, 4553030, 793184, 8725559, 8781017, 12739169

1426. Transport of Octadecenoyl Coeznyme A into the Enterocytes
   2 oleate [cytosol] <-> 2 oleate [endoplasmic reticulum]
   Genes: FABP1
   Evidence: PMID 9555061, 18511927, 9054409, 9082452, 19019918

1427. Palmitate Er Export
   palmitate [endoplasmic reticulum] -> palmitate [cytosol] Closed in the default model.

1428. MAR00224
   ATP [cytosol] + H2O [cytosol] + palmitate [cytosol] -> ADP [cytosol] + H+ [cytosol] + palmitate [extracellular] + Pi [cytosol]
   Genes: ABCA1
   Evidence: PMID 16858612 Closed in the default model.

1429. MAR00216
   palmitate [extracellular] -> palmitate [cytosol]
   Genes: SLC27A6 or FABP3 or SLC27A1 or CD36 or SLC27A3 or FABP2 or FABP1 or FABP7 or FABP5 or SLC27A4 or FABP6 or FABP4 or FABP12 or FABP9
   Evidence: PMID 12883891, 12856180, 11023036, 1554704, 18021224, 4553030, 793184, 8725559, 8781017, 12739169 Closed in the default model.

1430. ATP-Binding Cassette (ABC) Tcdb:3.A.1.203.3
   ATP [cytosol] + H2O [cytosol] + palmitate [cytosol] -> ADP [cytosol] + H+ [cytosol] + palmitate [peroxisome] + Pi [cytosol]
   Genes: ABCD1
   Evidence: PMID 18619829 Closed in the default model.

1431. MAR09678
   palmitate [peroxisome] -> palmitate [cytosol] Closed in the default model.

1432. MAR08939, EC 6.2.1.-
   Na+ [extracellular] + palmitate [extracellular] -> Na+ [cytosol] + palmitate [cytosol]
   Genes: SLC27A6 or SLC27A1 or SLC27A3 or SLC27A4 Closed in the default model.

1433. Transport of Hexadecanoate
   ATP [cytosol] + CoA [cytosol] + palmitate [extracellular] -> AMP [cytosol] + palmitoyl-CoA [cytosol] + PPi [cytosol]
   Genes: SLC27A4
   Evidence: PMID 10518211, 20086080, 12856180, 26635907 Closed in the default model.

1434. MAR03011
   ATP [cytosol] + H2O [cytosol] + palmitoyl-CoA [cytosol] -> ADP [cytosol] + H+ [cytosol] + palmitoyl-CoA [peroxisome] + Pi [cytosol]
   Genes: IDH3G or PDZD4 or ABCD1 or SLC6A8 or PNCK or DUSP9 or SSR4 or SRPK3 or BCAP31 or PLXNB3 or L1CAM
   Evidence: PMID 18619829 Closed in the default model.

1435. Fatty Acid Intracellular Transport
   palmitoyl-CoA [cytosol] <-> palmitoyl-CoA [peroxisome]

1436. Transport of Palmitoyl Coenzyme A
   2 palmitoyl-CoA [cytosol] <-> 2 palmitoyl-CoA [endoplasmic reticulum]
   Genes: FABP1
   Evidence: PMID 9555061, 18511927, 9054409, 9082452, 19019918

1437. MAR06124
   arachidonate [extracellular] + HCO3- [cytosol] + S-glutathionyl-2-4-dinitrobenzene [cytosol] -> arachidonate [cytosol] + HCO3- [extracellular] + S-glutathionyl-2-4-dinitrobenzene [extracellular]
   Genes: SLCO1B1
   Evidence: PMID 14579113, 11076396 Closed in the default model.

1438. MAR08943, EC 6.2.1.-
   arachidonate [extracellular] + Na+ [extracellular] -> arachidonate [cytosol] + Na+ [cytosol]
   Genes: SLC27A6 or SLC27A1 or SLC27A3 or SLC27A4 Closed in the default model.

1439. Arachidonate (N-C18:1) Transport by FATP
   arachidonate [extracellular] + ATP [cytosol] + CoA [cytosol] -> AMP [cytosol] + arachidonyl-CoA [cytosol] + PPi [cytosol]
   Genes: SLC27A1 or SLC27A4

1440. MAR03014
   arachidonyl-CoA [cytosol] + ATP [cytosol] + H2O [cytosol] -> ADP [cytosol] + arachidonyl-CoA [peroxisome] + H+ [cytosol] + Pi [cytosol]
   Genes: IDH3G or PDZD4 or ABCD1 or SLC6A8 or PNCK or DUSP9 or SSR4 or SRPK3 or BCAP31 or PLXNB3 or L1CAM
   Evidence: PMID 18619829 Closed in the default model.

1441. Fatty Acid Intracellular Transport, EC 2.3.1.21
   arachidonyl-CoA [cytosol] <-> arachidonyl-CoA [peroxisome]

1442. MAR08660
   cholate [extracellular] + 2 Na+ [extracellular] -> cholate [cytosol] + 2 Na+ [cytosol]
   Genes: SLC10A1 or SLC10A2 Closed in the default model.

1443. MAR01666, EC 6.2.1.7
   cholate [mitochondria] -> cholate [cytosol]
   Genes: SLC27A5 or SLC27A2
   Evidence: PMID 12543708

1444. MAR01679
   5beta-cholestane-3alpha,7alpha-diol [cytosol] <-> 5beta-cholestane-3alpha,7alpha-diol [mitochondria]
   Evidence: PMID 12543708

1445. MAR01694, EC 2.3.1.176, 2.3.1.16
   3alpha,7alpha-dihydroxy-5beta-cholestanate [cytosol] <-> 3alpha,7alpha-dihydroxy-5beta-cholestanate [mitochondria]
   Genes: ACAA1 or HADHB or MYO5B or ACAA2
   Evidence: PMID 12543708

1446. Lipid, Flip-Flop Intracellular Transport, EC 4.1.1.34
   3alpha,7alpha-dihydroxy-5beta-cholestanate [mitochondria] -> 3alpha,7alpha-dihydroxy-5beta-cholestanate [peroxisome]
   Evidence: PMID 12840657 Closed in the default model.

1447. MAR01695
   3alpha,7alpha-dihydroxy-5beta-cholestanate [cytosol] <-> 3alpha,7alpha-dihydroxy-5beta-cholestanate [endoplasmic reticulum]
   Evidence: PMID 12543708

1448. MAR01696
   3alpha,7alpha-dihydroxy-5beta-cholestanate [cytosol] + ATP [cytosol] + H2O [cytosol] -> 3alpha,7alpha-dihydroxy-5beta-cholestanate [peroxisome] + ADP [cytosol] + H+ [cytosol] + Pi [cytosol]
   Genes: ABCD3
   Evidence: PMID 17173541

1449. MAR01701
   25(R)DHCA-CoA [cytosol] <-> 25(R)DHCA-CoA [peroxisome]
   Evidence: PMID 12543708

1450. MAR01702
   25(R)DHCA-CoA [endoplasmic reticulum] + 2 ATP [endoplasmic reticulum] + 2 H2O [endoplasmic reticulum] -> 25(R)DHCA-CoA [peroxisome] + 2 ADP [endoplasmic reticulum] + 2 H+ [endoplasmic reticulum] + 2 Pi [endoplasmic reticulum]
   Evidence: PMID 12543708, 17034878 Closed in the default model.

1451. MAR01717
   chenodeoxycholoyl-CoA [cytosol] <-> chenodeoxycholoyl-CoA [peroxisome]
   Evidence: PMID 10884298, 6469982

1452. MAR01725
   chenodeoxycholoyl-CoA [cytosol] <-> chenodeoxycholoyl-CoA [endoplasmic reticulum]
   Evidence: PMID 10884298, 6469982

1453. MAR01744
   5beta-cholestan-3alpha,7alpha,12alpha,24(S)-tetrol [cytosol] -> 5beta-cholestan-3alpha,7alpha,12alpha,24(S)-tetrol [mitochondria]
   Evidence: PMID 12543708

1454. MAR01745
   5beta-cholestan-3alpha,7alpha,24(S)-triol [cytosol] -> 5beta-cholestan-3alpha,7alpha,24(S)-triol [mitochondria]
   Evidence: PMID 12543708

1455. MAR01752
   tetraHCA [mitochondria] -> tetraHCA [cytosol]
   Evidence: PMID 12543708

1456. MAR01753
   3,7,24THCA [mitochondria] -> 3,7,24THCA [cytosol]
   Evidence: PMID 12543708

1457. MAR01758
   25(R)TetraHCA-CoA [cytosol] -> 25(R)TetraHCA-CoA [peroxisome]
   Evidence: PMID 12543708

1458. MAR01759
   3,7,24THCA-CoA [cytosol] -> 3,7,24THCA-CoA [peroxisome]
   Evidence: PMID 12543708

1459. MAR01764
   27-hydroxycholesterol [cytosol] <-> 27-hydroxycholesterol [mitochondria]

1460. MAR01772
   5beta-cholestane-3alpha,7alpha,12alpha,26-tetrol [cytosol] -> 5beta-cholestane-3alpha,7alpha,12alpha,26-tetrol [mitochondria]
   Evidence: PMID 12543708 Closed in the default model.

1461. MAR01774
   5beta-cholestane-3alpha,7alpha,26-triol [cytosol] -> 5beta-cholestane-3alpha,7alpha,26-triol [mitochondria]
   Evidence: PMID 12543708

1462. MAR01854
   chenodiol [cytosol] <-> chenodiol [endoplasmic reticulum]
   Evidence: PMID 15975683

1463. MAR01857
   2 ATP [peroxisome] + 2 H2O [peroxisome] + taurocholate [peroxisome] -> 2 ADP [peroxisome] + 2 H+ [peroxisome] + 2 Pi [peroxisome] + taurocholate [extracellular]
   Evidence: PMID 12663868, 14716480, 15209530, 15297262, 1599411, 17416343, 9068608

1464. MAR01855
   Na+ [extracellular] + taurocholate [extracellular] -> Na+ [cytosol] + taurocholate [cytosol]
   Genes: SLC10A1
   Evidence: PMID 6469982 Closed in the default model.

1465. Bile Acid Intracellular Transport, EC 6.2.1.5
   taurocholate [extracellular] -> taurocholate [cytosol] Closed in the default model.

1466. Bile Acid Transport by ABCa8
   ATP [cytosol] + H2O [cytosol] + taurocholate [extracellular] -> ADP [cytosol] + H+ [cytosol] + Pi [cytosol] + taurocholate [cytosol]
   Genes: ABCA8 Closed in the default model.

1467. MAR01861
   2 ATP [peroxisome] + 2 H2O [peroxisome] + taurochenodeoxycholate [peroxisome] -> 2 ADP [peroxisome] + 2 H+ [peroxisome] + 2 Pi [peroxisome] + taurochenodeoxycholate [extracellular]
   Evidence: PMID 15297262, 17416343 Closed in the default model.

1468. Bile Acid Intracellular Transport, EC 4.2.1.17
   taurochenodeoxycholate [extracellular] -> taurochenodeoxycholate [cytosol] Closed in the default model.

1469. MAR04271, EC 1.6.1.1, 1.6.1.2
   NADH [mitochondria] + NADP+ [mitochondria] + H+ [inner mitochondria] -> H+ [mitochondria] + NAD+ [mitochondria] + NADPH [mitochondria]
   Genes: NNT
   Evidence: PMID 10216162, 12223207

1470. MAR00004
   1-acylglycerol-chylomicron pool [extracellular] -> 1-acylglycerol-chylomicron pool [cytosol]

1471. MAR00015
   NEFA blood pool in -> 0.0048 (10Z)-heptadecenoic acid + 0.0016 (11Z,14Z)-eicosadienoic acid + 0.0016 (11Z,14Z,17Z)-eicosatrienoic acid + 0.0001 (13Z)-eicosenoic acid + 0.0001 (13Z)-octadecenoic acid + 0.0001 (13Z,16Z)-docosadienoic acid + 0.0001 (4Z,7Z,10Z,13Z,16Z)-DPA + 0.0001 (6Z,9Z)-octadecadienoic acid + 0.0001 (6Z,9Z,12Z,15Z,18Z)-TPA + 0.0001 (6Z,9Z,12Z,15Z,18Z,21Z)-THA + 0.0001 (7Z)-octadecenoic acid + 0.0001 (7Z)-tetradecenoic acid + 0.0001 (9E)-tetradecenoic acid + 0.0001 (9Z,12Z,15Z,18Z)-TTA + 0.0001 (9Z,12Z,15Z,18Z,21Z)-TPA + 0.0001 10,13,16,19-docosatetraenoic acid + 0.0001 10,13,16-docosatriynoic acid + 0.0001 12,15,18,21-tetracosatetraenoic acid + 0.0001 13,16,19-docosatrienoic acid + 0.0001 7-palmitoleic acid + 0.0001 8,11-eicosadienoic acid + 0.0001 9-eicosenoic acid + 0.0001 9-heptadecylenic acid + 0.0017 adrenic acid + 0.0137 arachidonate + 0.0007 behenic acid + 0.0005 cerotic acid + 0.0001 cis-cetoleic acid + 0.0002 cis-erucic acid + 0.0001 cis-gondoic acid + 0.0001 cis-vaccenic acid + 0.0046 DHA + 0.0025 dihomo-gamma-linolenate + 0.0019 DPA + 0.0011 eicosanoate + 0.0001 elaidate + 0.002 EPA + 0.0048 gamma-linolenate + 0.0001 henicosanoic acid + 0.0034 lauric acid + 0.0012 lignocerate + 0.071 linoleate + 0.0005 linolenate + 0.0056 margaric acid + 0.0005 mead acid + 0.0283 myristic acid + 0.0003 nervonic acid + 0.0001 nonadecylic acid + 0.3746 oleate + 0.0001 omega-3-arachidonic acid + 0.2949 palmitate + 0.0686 palmitolate + 0.003 pentadecylic acid + 0.0001 physeteric acid + 0.1031 stearate + 0.0001 stearidonic acid + 0.0002 tricosanoic acid + 0.0001 tridecylic acid + 0.0001 ximenic acid  (extracellular) Closed in the default model.

1472. MAR00240
   (10Z)-heptadecenoic acid [extracellular] -> (10Z)-heptadecenoic acid [cytosol]
   Genes: SLC27A6 or FABP3 or SLC27A1 or CD36 or SLC27A3 or FABP2 or FABP1 or FABP7 or FABP5 or SLC27A4 or FABP6 or FABP4 or FABP12 or FABP9 Closed in the default model.

1473. MAR00243
   (10Z)-heptadecenoic acid [cytosol] + ATP [cytosol] + H2O [cytosol] -> (10Z)-heptadecenoic acid [extracellular] + ADP [cytosol] + H+ [cytosol] + Pi [cytosol]
   Genes: ABCA1

1474. MAR00428
   (11Z,14Z)-eicosadienoic acid [extracellular] -> (11Z,14Z)-eicosadienoic acid [cytosol]
   Genes: SLC27A6 or FABP3 or SLC27A1 or CD36 or SLC27A3 or FABP2 or FABP1 or FABP7 or FABP5 or SLC27A4 or FABP6 or FABP4 or FABP12 or FABP9

1475. MAR00431
   (11Z,14Z)-eicosadienoic acid [cytosol] + ATP [cytosol] + H2O [cytosol] -> (11Z,14Z)-eicosadienoic acid [extracellular] + ADP [cytosol] + H+ [cytosol] + Pi [cytosol]
   Genes: ABCA1 Closed in the default model.

1476. MAR00380
   (11Z,14Z,17Z)-eicosatrienoic acid [extracellular] -> (11Z,14Z,17Z)-eicosatrienoic acid [cytosol]
   Genes: SLC27A6 or FABP3 or SLC27A1 or CD36 or SLC27A3 or FABP2 or FABP1 or FABP7 or FABP5 or SLC27A4 or FABP6 or FABP4 or FABP12 or FABP9

1477. MAR00383
   (11Z,14Z,17Z)-eicosatrienoic acid [cytosol] + ATP [cytosol] + H2O [cytosol] -> (11Z,14Z,17Z)-eicosatrienoic acid [extracellular] + ADP [cytosol] + H+ [cytosol] + Pi [cytosol]
   Genes: ABCA1 Closed in the default model.

1478. MAR00288
   (13Z)-eicosenoic acid [extracellular] -> (13Z)-eicosenoic acid [cytosol]
   Genes: SLC27A6 or FABP3 or SLC27A1 or CD36 or SLC27A3 or FABP2 or FABP1 or FABP7 or FABP5 or SLC27A4 or FABP6 or FABP4 or FABP12 or FABP9

1479. MAR00291
   (13Z)-eicosenoic acid [cytosol] + ATP [cytosol] + H2O [cytosol] -> (13Z)-eicosenoic acid [extracellular] + ADP [cytosol] + H+ [cytosol] + Pi [cytosol]
   Genes: ABCA1 Closed in the default model.

1480. MAR00254
   (13Z)-octadecenoic acid [extracellular] -> (13Z)-octadecenoic acid [cytosol]
   Genes: SLC27A6 or FABP3 or SLC27A1 or CD36 or SLC27A3 or FABP2 or FABP1 or FABP7 or FABP5 or SLC27A4 or FABP6 or FABP4 or FABP12 or FABP9 Closed in the default model.

1481. MAR00257
   (13Z)-octadecenoic acid [cytosol] + ATP [cytosol] + H2O [cytosol] -> (13Z)-octadecenoic acid [extracellular] + ADP [cytosol] + H+ [cytosol] + Pi [cytosol]
   Genes: ABCA1 Closed in the default model.

1482. MAR00432
   (13Z,16Z)-docosadienoic acid [extracellular] -> (13Z,16Z)-docosadienoic acid [cytosol]
   Genes: SLC27A6 or FABP3 or SLC27A1 or CD36 or SLC27A3 or FABP2 or FABP1 or FABP7 or FABP5 or SLC27A4 or FABP6 or FABP4 or FABP12 or FABP9 Closed in the default model.

1483. MAR00435
   (13Z,16Z)-docosadienoic acid [cytosol] + ATP [cytosol] + H2O [cytosol] -> (13Z,16Z)-docosadienoic acid [extracellular] + ADP [cytosol] + H+ [cytosol] + Pi [cytosol]
   Genes: ABCA1

1484. MAR00424
   (4Z,7Z,10Z,13Z,16Z)-DPA [extracellular] -> (4Z,7Z,10Z,13Z,16Z)-DPA [cytosol]
   Genes: SLC27A6 or FABP3 or SLC27A1 or CD36 or SLC27A3 or FABP2 or FABP1 or FABP7 or FABP5 or SLC27A4 or FABP6 or FABP4 or FABP12 or FABP9 Closed in the default model.

1485. MAR00427
   (4Z,7Z,10Z,13Z,16Z)-DPA [cytosol] + ATP [cytosol] + H2O [cytosol] -> (4Z,7Z,10Z,13Z,16Z)-DPA [extracellular] + ADP [cytosol] + H+ [cytosol] + Pi [cytosol]
   Genes: ABCA1 Closed in the default model.

1486. MAR00274
   (6Z,9Z)-octadecadienoic acid [extracellular] -> (6Z,9Z)-octadecadienoic acid [cytosol]
   Genes: SLC27A6 or FABP3 or SLC27A1 or CD36 or SLC27A3 or FABP2 or FABP1 or FABP7 or FABP5 or SLC27A4 or FABP6 or FABP4 or FABP12 or FABP9 Closed in the default model.

1487. MAR00277
   (6Z,9Z)-octadecadienoic acid [cytosol] + ATP [cytosol] + H2O [cytosol] -> (6Z,9Z)-octadecadienoic acid [extracellular] + ADP [cytosol] + H+ [cytosol] + Pi [cytosol]
   Genes: ABCA1 Closed in the default model.

1488. MAR00420
   (6Z,9Z,12Z,15Z,18Z)-TPA [extracellular] -> (6Z,9Z,12Z,15Z,18Z)-TPA [cytosol]
   Genes: SLC27A6 or FABP3 or SLC27A1 or CD36 or SLC27A3 or FABP2 or FABP1 or FABP7 or FABP5 or SLC27A4 or FABP6 or FABP4 or FABP12 or FABP9

1489. MAR00423
   (6Z,9Z,12Z,15Z,18Z)-TPA [cytosol] + ATP [cytosol] + H2O [cytosol] -> (6Z,9Z,12Z,15Z,18Z)-TPA [extracellular] + ADP [cytosol] + H+ [cytosol] + Pi [cytosol]
   Genes: ABCA1 Closed in the default model.

1490. MAR00372
   (6Z,9Z,12Z,15Z,18Z,21Z)-THA [extracellular] -> (6Z,9Z,12Z,15Z,18Z,21Z)-THA [cytosol]
   Genes: SLC27A6 or FABP3 or SLC27A1 or CD36 or SLC27A3 or FABP2 or FABP1 or FABP7 or FABP5 or SLC27A4 or FABP6 or FABP4 or FABP12 or FABP9

1491. MAR00375
   (6Z,9Z,12Z,15Z,18Z,21Z)-THA [cytosol] + ATP [cytosol] + H2O [cytosol] -> (6Z,9Z,12Z,15Z,18Z,21Z)-THA [extracellular] + ADP [cytosol] + H+ [cytosol] + Pi [cytosol]
   Genes: ABCA1 Closed in the default model.

1492. MAR00270
   (7Z)-octadecenoic acid [extracellular] -> (7Z)-octadecenoic acid [cytosol]
   Genes: SLC27A6 or FABP3 or SLC27A1 or CD36 or SLC27A3 or FABP2 or FABP1 or FABP7 or FABP5 or SLC27A4 or FABP6 or FABP4 or FABP12 or FABP9 Closed in the default model.

1493. MAR00273
   (7Z)-octadecenoic acid [cytosol] + ATP [cytosol] + H2O [cytosol] -> (7Z)-octadecenoic acid [extracellular] + ADP [cytosol] + H+ [cytosol] + Pi [cytosol]
   Genes: ABCA1 Closed in the default model.

1494. MAR00203
   (7Z)-tetradecenoic acid [extracellular] -> (7Z)-tetradecenoic acid [cytosol]
   Genes: SLC27A6 or FABP3 or SLC27A1 or CD36 or SLC27A3 or FABP2 or FABP1 or FABP7 or FABP5 or SLC27A4 or FABP6 or FABP4 or FABP12 or FABP9 Closed in the default model.

1495. MAR00207
   (7Z)-tetradecenoic acid [cytosol] + ATP [cytosol] + H2O [cytosol] -> (7Z)-tetradecenoic acid [extracellular] + ADP [cytosol] + H+ [cytosol] + Pi [cytosol]
   Genes: ABCA1

1496. MAR00199
   (9E)-tetradecenoic acid [extracellular] -> (9E)-tetradecenoic acid [cytosol]
   Genes: SLC27A6 or FABP3 or SLC27A1 or CD36 or SLC27A3 or FABP2 or FABP1 or FABP7 or FABP5 or SLC27A4 or FABP6 or FABP4 or FABP12 or FABP9 Closed in the default model.

1497. MAR00202
   (9E)-tetradecenoic acid [cytosol] + ATP [cytosol] + H2O [cytosol] -> (9E)-tetradecenoic acid [extracellular] + ADP [cytosol] + H+ [cytosol] + Pi [cytosol]
   Genes: ABCA1

1498. MAR00416
   (9Z,12Z,15Z,18Z)-TTA [extracellular] -> (9Z,12Z,15Z,18Z)-TTA [cytosol]
   Genes: SLC27A6 or FABP3 or SLC27A1 or CD36 or SLC27A3 or FABP2 or FABP1 or FABP7 or FABP5 or SLC27A4 or FABP6 or FABP4 or FABP12 or FABP9

1499. MAR00419
   (9Z,12Z,15Z,18Z)-TTA [cytosol] + ATP [cytosol] + H2O [cytosol] -> (9Z,12Z,15Z,18Z)-TTA [extracellular] + ADP [cytosol] + H+ [cytosol] + Pi [cytosol]
   Genes: ABCA1 Closed in the default model.

1500. MAR00368
   (9Z,12Z,15Z,18Z,21Z)-TPA [extracellular] -> (9Z,12Z,15Z,18Z,21Z)-TPA [cytosol]
   Genes: SLC27A6 or FABP3 or SLC27A1 or CD36 or SLC27A3 or FABP2 or FABP1 or FABP7 or FABP5 or SLC27A4 or FABP6 or FABP4 or FABP12 or FABP9

1501. MAR00371
   (9Z,12Z,15Z,18Z,21Z)-TPA [cytosol] + ATP [cytosol] + H2O [cytosol] -> (9Z,12Z,15Z,18Z,21Z)-TPA [extracellular] + ADP [cytosol] + H+ [cytosol] + Pi [cytosol]
   Genes: ABCA1 Closed in the default model.

1502. MAR00388
   10,13,16,19-docosatetraenoic acid [extracellular] -> 10,13,16,19-docosatetraenoic acid [cytosol]
   Genes: SLC27A6 or FABP3 or SLC27A1 or CD36 or SLC27A3 or FABP2 or FABP1 or FABP7 or FABP5 or SLC27A4 or FABP6 or FABP4 or FABP12 or FABP9

1503. MAR00391
   10,13,16,19-docosatetraenoic acid [cytosol] + ATP [cytosol] + H2O [cytosol] -> 10,13,16,19-docosatetraenoic acid [extracellular] + ADP [cytosol] + H+ [cytosol] + Pi [cytosol]
   Genes: ABCA1 Closed in the default model.

1504. MAR00436
   10,13,16-docosatriynoic acid [extracellular] -> 10,13,16-docosatriynoic acid [cytosol]
   Genes: SLC27A6 or FABP3 or SLC27A1 or CD36 or SLC27A3 or FABP2 or FABP1 or FABP7 or FABP5 or SLC27A4 or FABP6 or FABP4 or FABP12 or FABP9 Closed in the default model.

1505. MAR00439
   10,13,16-docosatriynoic acid [cytosol] + ATP [cytosol] + H2O [cytosol] -> 10,13,16-docosatriynoic acid [extracellular] + ADP [cytosol] + H+ [cytosol] + Pi [cytosol]
   Genes: ABCA1

1506. MAR00392
   12,15,18,21-tetracosatetraenoic acid [extracellular] -> 12,15,18,21-tetracosatetraenoic acid [cytosol]
   Genes: SLC27A6 or FABP3 or SLC27A1 or CD36 or SLC27A3 or FABP2 or FABP1 or FABP7 or FABP5 or SLC27A4 or FABP6 or FABP4 or FABP12 or FABP9 Closed in the default model.

1507. MAR00395
   12,15,18,21-tetracosatetraenoic acid [cytosol] + ATP [cytosol] + H2O [cytosol] -> 12,15,18,21-tetracosatetraenoic acid [extracellular] + ADP [cytosol] + H+ [cytosol] + Pi [cytosol]
   Genes: ABCA1

1508. MAR00384
   13,16,19-docosatrienoic acid [extracellular] -> 13,16,19-docosatrienoic acid [cytosol]
   Genes: SLC27A6 or FABP3 or SLC27A1 or CD36 or SLC27A3 or FABP2 or FABP1 or FABP7 or FABP5 or SLC27A4 or FABP6 or FABP4 or FABP12 or FABP9 Closed in the default model.

1509. MAR00387
   13,16,19-docosatrienoic acid [cytosol] + ATP [cytosol] + H2O [cytosol] -> 13,16,19-docosatrienoic acid [extracellular] + ADP [cytosol] + H+ [cytosol] + Pi [cytosol]
   Genes: ABCA1